thymine degradation in an organism or community that the file does not name
Subsystem of bsubtilis (hollowjellyfish0405/GEM-Analysis-gapseq-AlphaGEM-Zebrafish), a genome-scale metabolic model of an organism or community that the file does not name. It holds 8 reactions and 2 genes.

1. N-Carbamoyl-beta-alanine amidohydrolase (rxn00654_c0), EC 3.5.1.6
   H2O + 2 H+ + 3-Ureidopropanoate => CO2 + NH3 + beta-Alanine  (cytosol)
   Genes: sp_O32149_O32149

2. 5,6-Dihydrouracil:NADP+ oxidoreductase (rxn00720_c0), EC 1.3.1.2
   NADP + Hydrouracil <=> H+ + NADPH + Uracil  (cytosol)
   Genes: sp_P25996_P25996

3. 5,6-Dihydrothymine:NADP+ oxidoreductase (rxn01028_c0), EC 1.3.1.2
   NADP + Dihydrothymine <=> H+ + NADPH + Thymine  (cytosol)
   Genes: sp_P25996_P25996

4. 3-Ureidoisobutyrate amidohydrolase (rxn03188_c0), EC 3.5.1.6
   H2O + 2 H+ + 3-Ureidoisobutyrate => CO2 + NH3 + 3-Aminoisobutanoate  (cytosol)
   Genes: sp_O32149_O32149

5. 5,6-dihydro-5-fluorouracil:NADP+ 5-oxidoreductase (rxn11754_c0), EC 1.3.1.2
   H+ + NADPH + 5-FU <=> NADP + 5-Fluorodihydrouracil  (cytosol)
   Genes: sp_P25996_P25996

6. alpha-fluoro-beta-ureidopropionic acid amidohydrolase (rxn11756_c0), EC 3.5.1.6
   H2O + 2 H+ + 2-Fluoro-3-ureidopropionic acid => CO2 + NH3 + alpha-Fluoro-beta-alanine  (cytosol)
   Genes: sp_O32149_O32149

7. 3-Ureidoisobutyrate amidohydrolase (rxn15489_c0), EC 3.5.1.6
   H2O + 2 H+ + 3-Ureidoisobutyrate => CO2 + NH3 + D-3-Amino-isobutanoate  (cytosol)
   Genes: sp_O32149_O32149

8. 3-Ureidoisobutyrate amidohydrolase (rxn15490_c0), EC 3.5.1.6
   H2O + 2 H+ + 3-Ureidoisobutyrate => CO2 + NH3 + L-3-Amino-isobutyrate  (cytosol)
   Genes: sp_O32149_O32149